# Cardiolipin Biosynthesis CL(a-13:0/i-12:0/i-18:0/i-17:0)[rac] (SMP0375708, PW381642)

Organism: Homo sapiens
Category: Metabolite Pathway / Metabolic

## Summary
Cardiolipin (CL) is an important component of the inner mitochondrial membrane where it constitutes about 20% of the total lipid composition. It is essential for the optimal function of numerous enzymes that are involved in mitochondrial energy metabolism (Wikipedia). Cardiolipin biosynthesis occurs mainly in the mitochondria, but there also exists an alternative synthesis route for CDP-diacylglycerol that takes place in the endoplasmic reticulum. This second route may supplement this pathway. All membrane-localized enzymes are coloured dark green in the image. First, dihydroxyacetone phosphate (or glycerone phosphate) from glycolysis is used by the cytosolic enzyme glycerol-3-phosphate dehydrogenase [NAD(+)] to synthesize sn-glycerol 3-phosphate. Second, the mitochondrial outer membrane enzyme glycerol-3-phosphate acyltransferase esterifies an acyl-group to the sn-1 position of sn-glycerol 3-phosphate to form 1-acyl-sn-glycerol 3-phosphate (lysophosphatidic acid or LPA). Third, the enzyme 1-acyl-sn-glycerol-3-phosphate acyltransferase converts LPA into phosphatidic acid (PA or 1,2-diacyl-sn-glycerol 3-phosphate) by esterifying an acyl-group to the sn-2 position of the glycerol backbone. PA is then transferred to the inner mitochondrial membrane to continue cardiolipin synthesis. Fourth, magnesium-dependent phosphatidate cytidylyltransferase catalyzes the conversion of PA into CDP-diacylglycerol. Fifth, CDP-diacylglycerol--glycerol-3-phosphate 3-phosphatidyltransferase synthesizes phosphatidylglycerophosphate (PGP). Sixth, phosphatidylglycerophosphatase and protein-tyrosine phosphatase dephosphorylates PGP to form phosphatidylglycerol (PG). Last, cardiolipin synthase catalyzes the synthesis of cardiolipin by transferring a phosphatidyl group from a second CDP-diacylglycerol to PG. It requires a divalent metal cation cofactor.

## Reactions among these elements
1. Dihydroxyacetone phosphate + NADH => Glycerol 3-phosphate + NAD; catalyst: Glycerol-3-phosphate dehydrogenase [NAD(+)], cytoplasmic (GPD1)
2. Anteisotridecanoyl-CoA + Glycerol 3-phosphate => Coenzyme A + LysoPA(a-13:0/0:0); catalyst: Glycerol-3-phosphate acyltransferase (GPAM)
3. LysoPA(a-13:0/0:0) + Isododecanoyl-CoA => PA(a-13:0/i-12:0) + Coenzyme A; catalyst: 1-Acyl-sn-glycerol-3-phosphate acyltransferase epsilon (AGPAT5)
4. Cytidine triphosphate + PA(a-13:0/i-12:0) => Pyrophosphate + CDP-DG(a-13:0/i-12:0); catalyst: Phosphatidate cytidylyltransferase 2 (CDS2)
5. CDP-DG(a-13:0/i-12:0) + Glycerol 3-phosphate => PGP(a-13:0/i-12:0) + Cytidine monophosphate; catalyst: CDP-diacylglycerol--glycerol-3-phosphate 3-phosphatidyltransferase, mitochondrial (PGS1)

## Proteins
Glycerol-3-phosphate dehydrogenase [NAD(+)], cytoplasmic (GPD1, P21695); 1-Acyl-sn-glycerol-3-phosphate acyltransferase epsilon (AGPAT5, Q9NUQ2); Phosphatidate cytidylyltransferase 2 (CDS2, O95674); CDP-diacylglycerol--glycerol-3-phosphate 3-phosphatidyltransferase, mitochondrial (PGS1, Q32NB8); Phosphatidylglycerophosphatase and protein-tyrosine phosphatase 1 (PTPMT1, Q8WUK0); Cardiolipin synthase (CRLS1, Q9UJA2); Glycerol-3-phosphate acyltransferase

## Genes in the diagram
GPAM

## Metabolites
Anteisotridecanoyl-CoA; CDP-DG(a-13:0/i-12:0); CDP-DG(i-18:0/i-17:0); Coenzyme A; Cytidine monophosphate; Cytidine triphosphate; Dihydroxyacetone phosphate; Glycerol 3-phosphate; Hydrogen Ion; Isododecanoyl-CoA; LysoPA(a-13:0/0:0); NAD; NADH; PA(a-13:0/i-12:0); PG(16:0/16:0); PGP(a-13:0/i-12:0); Phosphate; Pyrophosphate; Water

## References
PMID 16678169, PMID 21173190, PMID 22409430, PMID 16460752, PMID 24549054, PMID 7772607, PMID 14702039, PMID 17974005